One subsystem of AGORA2 Escherichia coli 2730450, a genome-scale metabolic model of Escherichia coli 2730450, version 2.01: 28 reactions and 18 genes.

1. oxidoreductase, EC 1.14.13.-
   2-Octaprenyl-3-methyl-6-methoxy-1,4-benzoquinone + NADPH + O2 => H2O + NADP+ + 2-Octaprenyl-3-methyl-5-hydroxy-6-methoxy-1,4-benzoquinone  (cytosol)
   Genes: 1116006.3.970_16.peg
   MetaNetX MNXR60025

2. 3-demethylubiquinone-9 3-o-methyltransferase, EC 2.1.1.64
   S-Adenosyl-L-methionine + 2-Octaprenyl-3-methyl-5-hydroxy-6-methoxy-1,4-benzoquinone <=> S-Adenosyl-L-homocysteine + Ubiquinone-8  (cytosol)
   Genes: 1116006.3.2637_11.peg or 1116006.3.2637_11.peg
   MetaNetX MNXR85363

3. S-adenosylmethione,2-demthylmenaquinone methyltransferase (menaquinone 7)
   S-Adenosyl-L-homocysteine + Menaquinol 7 + NADP+ => 2-Demethylmenaquinone 7 + S-Adenosyl-L-methionine + NADPH  (cytosol)
   MetaNetX MNXR93929

4. 1,4-dihydroxy-2-naphthoate polyprenyltransferase, EC 2.5.1.74
   2-Demethylmenaquinone 7 + CO2 + NADH + Diphosphate => 1,4-Dihydroxy-2-naphthoate + all-trans-Heptaprenyl diphosphate + NAD+  (cytosol)
   MetaNetX MNXR79883

5. 1,4-dihydroxy-2-naphthoate octaprenyltransferase
   1,4-Dihydroxy-2-naphthoate + all-trans-Octaprenyl diphosphate => 2-Demethylmenaquinone 8 + CO2 + H+ + Diphosphate  (cytosol)
   Genes: 1116006.3.4573.peg

6. S-adenosylmethione:2-demthylmenaquinone methyltransferase (menaquinone 8)
   2-Demethylmenaquinone 8 + S-Adenosyl-L-methionine <=> S-Adenosyl-L-homocysteine + H+ + Menaquinone 8  (cytosol)
   Genes: 1116006.3.4472.peg
   MetaNetX MNXR68360

7. 1,4-dihydroxy-2-naphthoate octaprenyltransferase, EC 2.5.1.74
   1,4-Dihydroxy-2-naphthoate + H+ + all-trans-Octaprenyl diphosphate => 2-Demethylmenaquinol 8 + CO2 + Diphosphate  (cytosol)
   MetaNetX MNXR55224

8. S-adenosylmethione:2-demthylmenaquinole methyltransferase (menaquinone 8), EC 2.1.1.163
   2-Demethylmenaquinol 8 + S-Adenosyl-L-methionine => S-Adenosyl-L-homocysteine + H+ + Menaquinol 8  (cytosol)
   MetaNetX MNXR710

9. 3-Dimethylubiquinonol 3-methyltransferase, EC 2.1.1.64
   2-Octaprenyl-3-methyl-5-hydroxy-6-methoxy-1,4-benzoquinol + S-Adenosyl-L-methionine => S-Adenosyl-L-homocysteine + H+ + Ubiquinol-8  (cytosol)
   MetaNetX MNXR1632

10. 2-octaprenyl-6-hydroxyphenol methylase, EC 2.1.1.222, 2.1.1.64
   2-Octaprenyl-6-hydroxyphenol + S-Adenosyl-L-methionine => 2-Octaprenyl-6-methoxyphenol + S-Adenosyl-L-homocysteine + H+  (cytosol)
   Genes: 1116006.3.2637_11.peg or 1116006.3.2637_11.peg
   MetaNetX MNXR3953

11. 2-octaprenyl-6-methoxyphenol hydroxylase, EC 1.14.13.-
   2-Octaprenyl-6-methoxyphenol + O2 => 2-Octaprenyl-6-methoxy-1,4-benzoquinone + H2O  (cytosol)
   Genes: 1116006.3.3329.peg
   MetaNetX MNXR80794

12. 2-octaprenyl-6-methoxyphenol hydroxylase (anaerobic), EC 1.14.13.-
   2-Octaprenyl-6-methoxyphenol + 2 ATP + 3 H2O + NAD+ => 2-Octaprenyl-6-methoxy-1,4-benzoquinol + 2 ADP + 3 H+ + NADH + 2 phosphate  (cytosol)

13. 2-Octaprenyl-6-methoxy-benzoquinol methylase, EC 2.1.1.201
   2-Octaprenyl-6-methoxy-1,4-benzoquinol + S-Adenosyl-L-methionine => 2-Octaprenyl-3-methyl-6-methoxy- 1,4-benzoquinol + S-Adenosyl-L-homocysteine + H+  (cytosol)
   MetaNetX MNXR69584

14. 2-Octaprenyl-3-methyl-6-methoxy-1,4-benzoquinol hydroxylase (anaerobic), EC 1.14.13.-
   2-Octaprenyl-3-methyl-6-methoxy- 1,4-benzoquinol + 2 ATP + 3 H2O + NAD+ => 2-Octaprenyl-3-methyl-5-hydroxy-6-methoxy-1,4-benzoquinol + 2 ADP + 3 H+ + NADH + 2 phosphate  (cytosol)
   MetaNetX MNXR69587

15. Chorismate pyruvate lyase, EC 4.1.3.40
   chorismate => 4-hydroxybenzoate + Pyruvate  (cytosol)
   Genes: 1116006.3.4677_1.peg
   MetaNetX MNXR1161

16. Hydroxybenzoate octaprenyltransferase, EC 2.5.1.39
   4-hydroxybenzoate + all-trans-Octaprenyl diphosphate => 3-Octaprenyl-4-hydroxybenzoate + Diphosphate  (cytosol)
   Genes: 1116006.3.4678_4.peg
   MetaNetX MNXR55621

17. Octaprenyl-hydroxybenzoate decarboxylase, EC 4.1.1.-
   3-Octaprenyl-4-hydroxybenzoate + H+ => 2-Octaprenylphenol + CO2  (cytosol)
   Genes: 1116006.3.4480_6.peg
   MetaNetX MNXR3978

18. R04987, EC 1.14.13.-
   2-Octaprenylphenol + H+ + NADPH + O2 => 2-Octaprenyl-6-hydroxyphenol + H2O + NADP+  (cytosol)
   Genes: 1116006.3.3328.peg
   MetaNetX MNXR15867

19. 2-Octaprenylphenol hydroxylase (anaerobic)
   2-Octaprenylphenol + 2 ATP + 3 H2O + NAD+ => 2-Octaprenyl-6-hydroxyphenol + 2 ADP + 3 H+ + NADH + 2 phosphate  (cytosol)
   MetaNetX MNXR3981

20. 2 succinyl 6 hydroxy 2 4 cyclohexadiene 1 carboxylate synthase, EC 4.2.99.20, 2.2.1.9
   2-Oxoglutarate + H+ + Isochorismate <=> 2-Succinyl-6-hydroxy-2,4-cyclohexadiene-1-carboxylate + CO2 + Pyruvate  (cytosol)
   MetaNetX MNXR27537

21. O-succinylbenzoate-CoA synthase, EC 4.2.1.-
   2-Succinyl-6-hydroxy-2,4-cyclohexadiene-1-carboxylate => H2O + o-Succinylbenzoate  (cytosol)
   Genes: 1116006.3.2671.peg
   MetaNetX MNXR4945

22. o-succinylbenzoate-CoA ligase, EC 6.2.1.26
   ATP + CoA + o-Succinylbenzoate => AMP + Diphosphate + O-Succinylbenzoyl-CoA  (cytosol)
   Genes: 1116006.3.2670.peg
   MetaNetX MNXR4944

23. 1,4-dihydroxy-2-naphthoyl-CoA synthase
   H+ + O-Succinylbenzoyl-CoA => 1,4-Dihydroxy-2-naphthoyl-CoA + H2O  (cytosol)
   Genes: EC2730450_RS13680

24. 1,4-dihydroxy-2-naphthoyl-CoA hydrolase
   1,4-Dihydroxy-2-naphthoyl-CoA + H2O => CoA + 1,4-Dihydroxy-2-naphthoate + H+  (cytosol)
   Genes: 1116006.3.2083.peg

25. naphthoate synthase, EC 4.1.3.36
   O-Succinylbenzoyl-CoA => CoA + 1,4-Dihydroxy-2-naphthoate  (cytosol)
   Genes: 1116006.3.2672.peg
   MetaNetX MNXR3857

26. isochorismate synthase, EC 5.4.99.6
   chorismate <=> Isochorismate  (cytosol)
   Genes: 1116006.3.896.peg or 1116006.3.2675.peg
   MetaNetX MNXR3070

27. 2-succinyl-5-enolpyruvyl-6-hydroxy-3-cyclohexene-1-carboxylic-acid synthase, EC 2.2.1.9
   2-Oxoglutarate + H+ + Isochorismate => 2-Succinyl-5-enolpyruvyl-6-hydroxy-3-cyclohexene-1-carboxylate + CO2  (cytosol)
   Genes: 1116006.3.2674.peg
   MetaNetX MNXR57284

28. 2-succinyl-6-hydroxy-2,4-cyclohexadiene-1-carboxylate synthase, EC 4.2.99.20
   2-Succinyl-5-enolpyruvyl-6-hydroxy-3-cyclohexene-1-carboxylate => 2-Succinyl-6-hydroxy-2,4-cyclohexadiene-1-carboxylate + Pyruvate  (cytosol)
   Genes: 1116006.3.2673.peg
   MetaNetX MNXR57288

Genes: 1116006.3.970_16.peg, 1116006.3.3329.peg, 1116006.3.4472.peg, 1116006.3.4677_1.peg, 1116006.3.4573.peg, EC2730450_RS13680, 1116006.3.2637_11.peg, 1116006.3.4678_4.peg, 1116006.3.896.peg, 1116006.3.2675.peg, 1116006.3.2083.peg, 1116006.3.3328.peg, 1116006.3.2672.peg, 1116006.3.4480_6.peg, 1116006.3.2674.peg, 1116006.3.2673.peg, 1116006.3.2670.peg, 1116006.3.2671.peg

Subsystem: Ubiquinone and other terpenoid-quinone biosynthesis